One subsystem of Lactobacillus agilis strain UMNLA2 (Tjmoutinho/Lactobacillus), a genome-scale metabolic model of Ligilactobacillus agilis: 3 reactions and 6 genes.
The model file names no subsystems; reactions are grouped by the subsystem or pathway that their identifiers have in BiGG, VMH, KEGG or MetaCyc, so a group may be only a fragment of its pathway.

reaction | equation | compartment | EC | gene rule | PMID
ATP:D-fructose-6-phosphate 1-phosphotransferase | ATP + D-fructose-6-phosphate ⇌ ADP + H+ + D-fructose-1,6-bisphosphate | cytosol | 2.7.1.11 | 1601_._15_._peg_._993 or (1601_._15_._peg_._1766 or 1601_._15_._peg_._809) | -
D-Fructose-1,6-bisphosphate 1-phosphohydrolase | H2O + D-fructose-1,6-bisphosphate → Phosphate + D-fructose-6-phosphate | cytosol | 3.1.3.11 | 1601_._15_._peg_._387 or 1601_._15_._peg_._460 | -
D-fructose-1,6-bisphosphate D-glyceraldehyde-3-phosphate-lyase (glycerone-phosphate-forming) | D-fructose-1,6-bisphosphate ⇌ Glycerone-phosphate + Glyceraldehyde3-phosphate | cytosol | 4.1.2.13 | 1601_._15_._peg_._1304 | -

Subsystem: Methane metabolism